One subsystem of Pseudomonas_mandelii (AuReMe/HoloInteract), a genome-scale metabolic model of Pseudomonas mandelii: 5 reactions and 10 genes.

1. class II fumarate hydratase
   (S)-malate ⇌ fumarate + H2O  (cytosol)
   Genes: (K3369_RS05270) or (K3369_RS09270) or (K3369_RS24770)

2. succinate dehydrogenase iron-sulfur subunit
   a menaquinol + fumarate ⇌ a menaquinone + succinate  (cytosol)
   Genes: K3369_RS22880

3. malate dehydrogenase (quinone)
   (S)-malate + a menaquinone → oxaloacetate + a menaquinol  (cytosol)
   Genes: (K3369_RS12955) or (K3369_RS26345)

4. 2-methylcitrate synthase
   acetyl-CoA + H2O + oxaloacetate → citrate + CoA + H+  (cytosol)
   Genes: (K3369_RS22900) or (K3369_RS21880)

5. isocitrate dehydrogenase (NADP+)
   D-threo-isocitrate + NADP+ ⇌ 2-oxoglutarate + CO2 + NADPH  (cytosol)
   Genes: (K3369_RS11430) or (K3369_RS11435)

Genes: K3369_RS22900, K3369_RS21880, K3369_RS05270, K3369_RS09270, K3369_RS24770, K3369_RS11430, K3369_RS11435, K3369_RS22880, K3369_RS12955, K3369_RS26345

Subsystem: TCA cycle VI (Helicobacter)